One subsystem of AGORA2 Stenotrophomonas maltophilia EPM1, a genome-scale metabolic model of Stenotrophomonas maltophilia EPM1, version 2.01: 28 reactions and 26 genes.

1. acetyl-CoA C-acyltransferase (butanoyl-CoA) (r), EC 2.3.1.16
   Acetyl-CoA + Butanoyl-CoA <=> 3-Oxohexanoyl-CoA + CoA  (cytosol)
   Genes: (EPM1_RS05090 or WP_005414213.1 or EPM1_RS19815 or EPM1_RS11585) or (K7574_RS08715 [WP_005409292.1] or EPM1_RS05090 or EPM1_RS11585 or EPM1_RS19815 or WP_005407589.1)

2. acetyl-CoA C-acyltransferase (hexanoyl-CoA) (r), EC 2.3.1.16
   Acetyl-CoA + Hexanoyl-CoA (n-C6:0CoA) <=> 3-Oxooctanoyl-CoA + CoA  (cytosol)
   Genes: EPM1_RS11585 or EPM1_RS19815 or WP_005414213.1 or EPM1_RS05090

3. acetyl-CoA C-acyltransferase (octanoyl-CoA) (r), EC 2.3.1.16
   Acetyl-CoA + Octanoyl-CoA (n-C8:0CoA) <=> 3-Oxodecanoyl-CoA + CoA  (cytosol)
   Genes: EPM1_RS05090 or WP_005414213.1 or EPM1_RS19815 or EPM1_RS11585

4. acetyl-CoA C-acyltransferase (decanoyl-CoA) (r), EC 2.3.1.16
   Acetyl-CoA + Decanoyl-CoA (n-C10:0CoA) <=> 3-Oxododecanoyl-CoA + CoA  (cytosol)
   Genes: WP_005414213.1 or EPM1_RS05090 or EPM1_RS11585 or EPM1_RS19815

5. acetyl-CoA C-acyltransferase (dodecanoyl-CoA) (r), EC 2.3.1.16
   Acetyl-CoA + Dodecanoyl-CoA (n-C12:0CoA) <=> 3-Oxotetradecanoyl-CoA + CoA  (cytosol)
   Genes: EPM1_RS11585 or EPM1_RS19815 or WP_005414213.1 or EPM1_RS05090

6. acetyl-CoA C-acyltransferase (tetradecanoyl-CoA) (r), EC 2.3.1.16
   Acetyl-CoA + Tetradecanoyl-CoA (n-C14:0CoA) <=> 3-oxopalmitoyl-CoA(4-) + CoA  (cytosol)
   Genes: EPM1_RS05090 or WP_005414213.1 or EPM1_RS19815 or EPM1_RS11585

7. Acylcoa Hydrolase, Cis, Cis-11, 14-Eicosadienoyl Coenzyme A
   cis,cis-11,14-eicosadienoyl-CoA + H2O => CoA + Cis,Cis-11,14-Eicosadienoic Acid + H+  (cytosol)
   Genes: EPM1_RS03375 or WP_005414456.1 or WP_005413342.1 or EPM1_RS10225

8. (13Z,16Z)-Docosadi-13,16-enoyl-CoA hydrolase
   (13Z,16Z)-Docosadi-13,16-enoyl-CoA + H2O <=> CoA + 13,16-Docosadienoic acid + 2 H+  (cytosol)
   Genes: EPM1_RS10225 or WP_005414456.1 or EPM1_RS03375 or WP_005413342.1

9. fatty-acyl-ACP hydrolase, EC 3.1.2.21
   H2O + Octanoyl-ACP (n-C8:0ACP) => acyl carrier protein + H+ + octanoate (n-C8:0)  (cytosol)
   Genes: WP_005413342.1 or EPM1_RS03375 or WP_005414456.1 or EPM1_RS10225

10. Acetyl Coenzyme A Acp Transacylase, EC 2.3.1.38
   acyl carrier protein + Acetyl-CoA <=> Acetyl-ACP + CoA  (cytosol)
   Genes: EPM1_RS16005 and EPM1_RS15980

11. fatty-acyl-ACP hydrolase
   Decanoyl-ACP (n-C10:0ACP) + H2O <=> acyl carrier protein + caprate + H+  (cytosol)
   Genes: EPM1_RS10225 or WP_005414456.1 or EPM1_RS03375 or WP_005413342.1

12. Malonyl Coenzyme A-Acp Transacylase, EC 2.3.1.85
   acyl carrier protein + Malonyl-CoA <=> CoA + Malonyl-[acyl-carrier protein]  (cytosol)
   Genes: EPM1_RS15995 or EPM1_RS15055 or WP_005412445.1

13. fatty-acid-CoA thioesterase (hexadecanoate), EC 3.1.2.2, 3.1.2.22
   H2O + Palmitoyl-CoA (n-C16:0CoA) => CoA + H+ + Hexadecanoate (n-C16:0)  (cytosol)
   Genes: WP_005414313.1 or EPM1_RS04305 or EPM1_RS14845

14. fatty-acid-CoA thioesterase (octadecanoate), EC 3.1.2.2
   H2O + Stearoyl-CoA (n-C18:0CoA) => CoA + H+ + octadecanoate (n-C18:0)  (cytosol)
   Genes: EPM1_RS04305 or WP_005414313.1 or EPM1_RS14845

15. fatty-acid-CoA thioesterase (octadecenoate)
   H2O + Octadecenoyl-CoA (n-C18:1CoA) => CoA + H+ + octadecenoate (n-C18:1)  (cytosol)
   Genes: EPM1_RS14845 or WP_005414313.1 or EPM1_RS04305

16. (3S)-3-Hydroxyacyl-CoA:NAD+ oxidoreductase
   (S)-3-Hydroxyacyl-CoA + NAD+ <=> 3-Oxoacyl-CoA + H+ + NADH  (cytosol)
   Genes: EPM1_RS11590 or EPM1_RS11115 or EPM1_RS05220 or WP_005414196.1

17. (3R)-3-Hydroxyacyl-CoA:NADP+ oxidoreductase
   NADP+ + (R)-3-Hydroxyacyl-CoA <=> 3-Oxoacyl-CoA + H+ + NADPH  (cytosol)
   Genes: EPM1_RS06420 or phbB [WP_005414435.1] or EPM1_RS03490

18. Palmitoyl Coenzyme A Hydrolase, EC 3.1.2.2
   H2O + alpha-Linolenoyl-CoA => CoA + H+ + alpha-linolenate  (cytosol)
   Genes: EPM1_RS04305 or WP_005414313.1 or EPM1_RS14845

19. Palmitoyl Coenzyme A Hydrolase, EC 3.1.2.2
   H2O + timnodonyl coenzyme A => CoA + H+ + timnodonic acid C20:5, n-3  (cytosol)
   Genes: EPM1_RS04305 or WP_005414313.1 or EPM1_RS14845

20. Palmitoyl Coenzyme A Hydrolase, EC 3.1.2.2
   clupanodonyl CoA + H2O => clupanodonic acid + CoA + H+  (cytosol)
   Genes: EPM1_RS10225 or EPM1_RS03375 or WP_005414456.1 or WP_005413342.1

21. Palmitoyl Coenzyme A Hydrolase, EC 3.1.2.2
   cervonyl coenzyme A + H2O => CoA + cervonic acid, C22:6 n-3 + H+  (cytosol)
   Genes: EPM1_RS14845 or WP_005414313.1 or EPM1_RS04305

22. Palmitoyl Coenzyme A Hydrolase, EC 3.1.2.2
   11Z,14Z,17Z-Eicosatrienoyl Coenzyme A + H2O => 11,14,17-Eicosatrienoic acid + CoA + H+  (cytosol)
   Genes: WP_005414456.1 or EPM1_RS03375 or WP_005413342.1 or EPM1_RS10225

23. Palmitoyl Coenzyme A Hydrolase, EC 3.1.2.2
   H2O + linoleic coenzyme A => CoA + H+ + linoleate  (cytosol)
   Genes: EPM1_RS14845 or WP_005414313.1 or EPM1_RS04305

24. Palmitoyl Coenzyme A Hydrolase, EC 3.1.2.2
   H2O + gamma-linolenoyl-CoA(4-) => CoA + H+ + gamma-linolenate  (cytosol)
   Genes: EPM1_RS14845 or EPM1_RS04305 or WP_005414313.1

25. Palmitoyl Coenzyme A Hydrolase, EC 3.1.2.2
   dihomo-gamma-linolenyl coenzyme A + H2O => CoA + dihomo-gamma-linolenic acid (n-6) + H+  (cytosol)
   Genes: WP_005414313.1 or EPM1_RS04305 or EPM1_RS14845

26. Palmitoyl Coenzyme A Hydrolase, EC 3.1.2.2
   arachidonoyl-CoA(4-) + H2O => arachidonate + CoA + H+  (cytosol)
   Genes: EPM1_RS14845 or WP_005414313.1 or EPM1_RS04305

27. Palmitoyl Coenzyme A Hydrolase, EC 3.1.2.2
   adrenyl coenzyme A + H2O => adrenic acid + CoA + H+  (cytosol)
   Genes: EPM1_RS10225 or WP_005414456.1 or EPM1_RS03375 or WP_005413342.1

28. (9Z,11E,15Z)-(13S)-hydroperoxyoctadeca-9,11,15-trienoate 12,13-hydro-lyase [(9Z,15Z)-(13S)-12,13-epoxyoctadeca-9,11,15-trienoate... <Preview truncated at 128 characters>
   (9Z,11E,14Z)-(13S)-13-Hydroperoxyoctadeca-9,11,14-trienoic acid <=> (9Z,15Z)-(13S)-12,13-Epoxyoctadeca-9,11,15-trienoic acid + H2O  (cytosol)
   Genes: K7574_RS13610 [WP_005410315.1]

Genes: EPM1_RS05090, WP_005414213.1, EPM1_RS19815, EPM1_RS11585, K7574_RS08715, WP_005407589.1, EPM1_RS16005, EPM1_RS15980, EPM1_RS03375, WP_005414456.1, WP_005413342.1, EPM1_RS10225, WP_005414313.1, EPM1_RS04305, EPM1_RS14845, EPM1_RS11590, EPM1_RS11115, EPM1_RS05220, WP_005414196.1, EPM1_RS06420, phbB, EPM1_RS03490, K7574_RS13610, EPM1_RS15995, EPM1_RS15055, WP_005412445.1

Subsystem: Fatty acid oxidation